Pathway: Carbapenem biosynthesis - Salmonella enterica subsp. enterica serovar Enteritidis EC20090135
KEGG pathway sena00332
Organism: Salmonella enterica subsp. enterica serovar Enteritidis EC20090135 (Prokaryotes > Bacteria > Enterobacteria > Salmonella)
Projected from a reference pathway through KEGG orthologs, so not all of it need apply to this organism.
Class: Metabolism > Biosynthesis of other secondary metabolites

Carbapenems are broad-spectrum beta-lactam antibiotics, which are often considered as the antibiotics of last resort. A naturally occurring carbapenem, thienamycin, was first discovered in Streptomyces cattleya. This diagram shows how a simple carbapenem, carbapenem-3-carboxylate, is synthesized from malonyl-CoA and pyrroline-5-carboxylate. For structurally complex carbapenems, such as thienamycin, olivanic acid, epi-thienamycin and carbapenems of the OA-6129 group, uncertainty remains about the mechanism and timing for the inversion of the C-5 carbapenam bridgehead, the desaturation of the C-2/C-3 bond and the attachment of the C-2 and C-6 side chains.

## Reactions
* L-Glutamate => L-Glutamyl 5-phosphate. ATP + L-Glutamate <=> ADP + L-Glutamyl 5-phosphate (R00239, EC 2.7.2.11). Catalysed by glutamate 5-kinase: AU38_01545.
* L-Glutamyl 5-phosphate => L-Glutamate 5-semialdehyde. L-Glutamate 5-semialdehyde + Orthophosphate + NADP+ <=> L-Glutamyl 5-phosphate + NADPH + H+ (R03313, EC 1.2.1.41). Catalysed by glutamate-5-semialdehyde dehydrogenase: AU38_01550.
